One subsystem of Roseburia_intestinalis_L1_82_kbase_refined (hzauzqy/Exogenous-Nutrients), a genome-scale metabolic model of Roseburia intestinalis: 9 reactions and 7 genes.

- Acetyl-CoA + Butanoyl-CoA ⇌ 3-Oxohexanoyl-CoA + CoA in the cytosol. acetyl-CoA C-acyltransferase (butanoyl-CoA) (r) (EC 2.3.1.16, 2.3.1.9), encoded by Roseburia_intestinalis_L1-82.fna_assembly.RAST.CDS.664 or Roseburia_intestinalis_L1-82.fna_assembly.RAST.CDS.664.
- Acetyl-CoA + Hexanoyl-CoA (n-C6:0CoA) ⇌ 3-Oxooctanoyl-CoA + CoA in the cytosol. acetyl-CoA C-acyltransferase (hexanoyl-CoA) (r) (EC 2.3.1.9), encoded by Roseburia_intestinalis_L1-82.fna_assembly.RAST.CDS.664.
- Acetyl-CoA + Octanoyl-CoA (n-C8:0CoA) ⇌ 3-Oxodecanoyl-CoA + CoA in the cytosol. acetyl-CoA C-acyltransferase (octanoyl-CoA) (r) (EC 2.3.1.16, 2.3.1.9), encoded by Roseburia_intestinalis_L1-82.fna_assembly.RAST.CDS.664 or Roseburia_intestinalis_L1-82.fna_assembly.RAST.CDS.664.
- Acetyl-CoA + Decanoyl-CoA (n-C10:0CoA) ⇌ 3-Oxododecanoyl-CoA + CoA in the cytosol. acetyl-CoA C-acyltransferase (decanoyl-CoA) (r) (EC 2.3.1.9), encoded by Roseburia_intestinalis_L1-82.fna_assembly.RAST.CDS.664 or Roseburia_intestinalis_L1-82.fna_assembly.RAST.CDS.664.
- Acetyl-CoA + Dodecanoyl-CoA (n-C12:0CoA) ⇌ 3-Oxotetradecanoyl-CoA + CoA in the cytosol. acetyl-CoA C-acyltransferase (dodecanoyl-CoA) (r) (EC 2.3.1.16, 2.3.1.9), encoded by Roseburia_intestinalis_L1-82.fna_assembly.RAST.CDS.664 or Roseburia_intestinalis_L1-82.fna_assembly.RAST.CDS.664.
- Acetyl-CoA + Tetradecanoyl-CoA (n-C14:0CoA) ⇌ 3-oxopalmitoyl-CoA(4-) + CoA in the cytosol. acetyl-CoA C-acyltransferase (tetradecanoyl-CoA) (r) (EC 2.3.1.155, 2.3.1.16, 2.3.1.9), encoded by Roseburia_intestinalis_L1-82.fna_assembly.RAST.CDS.664.
- Acetyl-CoA + ATP + Bicarbonate → ADP + H+ + Malonyl-CoA + phosphate in the cytosol. Acetyl Coenzyme A Carboxylase (EC 6.4.1.2), encoded by Roseburia_intestinalis_L1-82.fna_assembly.RAST.CDS.2224 or Roseburia_intestinalis_L1-82.fna_assembly.RAST.CDS.338 or Roseburia_intestinalis_L1-82.fna_assembly.RAST.CDS.2226 or Roseburia_intestinalis_L1-82.fna_assembly.RAST.CDS.2226 or Roseburia_intestinalis_L1-82.fna_assembly.RAST.CDS.338.
- acyl carrier protein + Malonyl-CoA ⇌ CoA + Malonyl-[acyl-carrier protein] in the cytosol. Malonyl Coenzyme A-Acp Transacylase (EC 2.3.1.-, 2.3.1.0, 2.3.1.39), encoded by Roseburia_intestinalis_L1-82.fna_assembly.RAST.CDS.334 or Roseburia_intestinalis_L1-82.fna_assembly.RAST.CDS.3233 or Roseburia_intestinalis_L1-82.fna_assembly.RAST.CDS.332.
- acyl carrier protein + Acetyl-CoA ⇌ Acetyl-ACP + CoA in the cytosol. Acetyl Coenzyme A Acp Transacylase (EC 2.3.1.-, 2.3.1.179, 2.3.1.180), encoded by Roseburia_intestinalis_L1-82.fna_assembly.RAST.CDS.3233 or Roseburia_intestinalis_L1-82.fna_assembly.RAST.CDS.332.

Genes: Roseburia_intestinalis_L1-82.fna_assembly.RAST.CDS.664, Roseburia_intestinalis_L1-82.fna_assembly.RAST.CDS.2224, Roseburia_intestinalis_L1-82.fna_assembly.RAST.CDS.338, Roseburia_intestinalis_L1-82.fna_assembly.RAST.CDS.2226, Roseburia_intestinalis_L1-82.fna_assembly.RAST.CDS.3233, Roseburia_intestinalis_L1-82.fna_assembly.RAST.CDS.332, Roseburia_intestinalis_L1-82.fna_assembly.RAST.CDS.334

Subsystem: Fatty acid oxidation